One subsystem of Penicillium nalgiovense (RamanLab/Metabolic-Modelling-of-the-ISS-Microbiome), a genome-scale metabolic model of Penicillium nalgiovense: 8 reactions and 19 genes.
The model file names no subsystems; reactions are grouped by the subsystem or pathway that their identifiers have in BiGG, VMH, KEGG or MetaCyc, so a group may be only a fragment of its pathway.

- NAD + 2-phenylethanol ⇌ NADH + alpha-Tolualdehyde in the m0. Phenylethylalcohol:NAD+ oxidoreductase (EC 1.1.1.90, 1.1.1.1), encoded by PENNAL_c0023G04830.
- ATP + CoA + PACT → AMP + Phenylacetyl-CoA + PPi in the compartment x0. Phenylacetate:CoA ligase (EC 6.2.1.30), encoded by PENNAL_c0064G10849 and PENNAL_c0091G09071 and PENNAL_c0039G02633.
- NAD + 2-phenylethanol ⇌ NADH + alpha-Tolualdehyde in the cytosol. Phenylethylalcohol:NAD+ oxidoreductase (EC 1.1.1.90, 1.1.1.1), encoded by PENNAL_c0023G04830 and PENNAL_c0027G09861.
- H2O + NAD + alpha-Tolualdehyde ⇌ NADH + PACT in the cytosol. Phenylacetaldehyde:NAD+ oxidoreductase (EC 1.2.1.39, 1.2.1.5), encoded by PENNAL_c0001G00253.
- 2-Oxoglutarate + L-Phenylalanine ⇌ L-Glutamate + Phenylpyruvate in the cytosol. L-Phenylalanine:2-oxoglutarate aminotransferase (EC 2.6.1.9, 2.6.1.5, 2.6.1.58, 2.6.1.1, 2.6.1.57), encoded by PENNAL_c0001G01694 and PENNAL_c0051G10244.
- Phenylpyruvate → CO2 + alpha-Tolualdehyde in the cytosol. phenylpyruvate carboxy-lyase (phenylacetaldehyde-forming) (EC 4.1.1.-, 4.1.1.43, 4.1.4.3), encoded by PENNAL_c0063G03259 and PENNAL_c0003G09664.
- O2 + L-Phenylalanine → CO2 + H2O + 2-Phenylacetamide in the cytosol. L-phenylalanine:oxygen oxidoreductase (decarboxylating) (EC 1.11.1.21, 1.11.1.7, 1.13.12.9), encoded by PENNAL_c0002G10662.
- H2O + 2-Phenylacetamide → NH3 + PACT in the cytosol. 2-phenylacetamide amidohydrolase (EC 3.5.1.4), encoded by PENNAL_c0032G11265 and PENNAL_c0041G10579 and PENNAL_c0011G11191 and PENNAL_c0013G02950 and PENNAL_c0010G10139 and PENNAL_c0007G11194 and PENNAL_c0020G11870 and PENNAL_c0007G00228.

Subsystem: Phenylalanine metabolism